One subsystem of AGORA2 Escherichia coli 2866450, a genome-scale metabolic model of Escherichia coli 2866450, version 2.01: 15 reactions and 20 genes.

1. Erythrose 4-phosphate dehydrogenase, EC 1.2.1.72
   D-Erythrose 4-phosphate + H2O + NAD+ <=> 4-Phospho-D-erythronate + 2 H+ + NADH  (cytosol)
   Genes: 1116028.3.1684.peg

2. Erythronate 4-phosphate (4per) dehydrogenase, EC 1.1.1.290
   4-Phospho-D-erythronate + NAD+ <=> H+ + NADH + 2-Oxo-3-hydroxy-4-phosphobutanoate  (cytosol)
   Genes: 1116028.3.2678_3.peg or 1116028.3.3340_4.peg

3. O-Phospho-4-hydroxy-L-threonine:2-oxoglutarate aminotransferase, EC 2.6.1.52
   L-glutamate + 2-Oxo-3-hydroxy-4-phosphobutanoate <=> 2-Oxoglutarate + O-Phospho-4-hydroxy-L-threonine  (cytosol)
   Genes: 1116028.3.1125.peg

4. 4-Hydroxy-L-threonine synthase, EC 4.2.3.1
   H2O + O-Phospho-4-hydroxy-L-threonine => 4-Hydroxy-L-threonine + phosphate  (cytosol)
   Genes: EC2866450_RS26075 or WP_000781063.1

5. NAD-dependent threonine 4-phosphate dehydrogenase, EC 1.1.1.262
   NAD+ + O-Phospho-4-hydroxy-L-threonine <=> 2-Amino-3-oxo-4-phosphonooxybutyrate + H+ + NADH  (cytosol)
   Genes: 1116028.3.201_6.peg

6. 4-hydroxythreonine-4-phosphate dehydrogenase, EC 1.1.1.262
   2-Amino-3-oxo-4-phosphonooxybutyrate + H+ => 3-Amino-2-oxopropyl phosphate + CO2  (cytosol)
   Genes: EC2866450_RS01130

7. pyridoxine 5-phosphate synthase, EC 2.6.99.2
   3-Amino-2-oxopropyl phosphate + 1-deoxy-D-xylulose 5-phosphate => 2 H2O + H+ + Pyridoxine 5-phosphate + phosphate  (cytosol)
   Genes: 1116028.3.2970.peg

8. Pyridoxine 5-Phosphate Oxidase, EC 1.4.3.5
   O2 + Pyridoxine 5-phosphate => Hydrogen peroxide + Pyridoxal 5-phosphate  (cytosol)
   Genes: 1116028.3.1946.peg

9. Pyridoxal 5-Phosphate Phosphatase, EC 3.1.3.74
   H2O + Pyridoxal 5-phosphate => phosphate + Pyridoxal  (cytosol)
   Genes: 1116028.3.941_16.peg

10. Pyridoxal Kinase, EC 2.7.1.35
   ATP + Pyridoxal => ADP + H+ + Pyridoxal 5-phosphate  (cytosol)
   Genes: 1116028.3.1944_11.peg or 1116028.3.2817_11.peg

11. pyridoxine 5-phosphate oxidase (anaerboic, EC 1.4.3.5
   NAD+ + Pyridoxine 5-phosphate => H+ + NADH + Pyridoxal 5-phosphate  (cytosol)

12. 4-(phosphonooxy)threonine:NAD oxidoreductase
   NAD+ + O-Phospho-4-hydroxy-L-threonine <=> 3-Amino-2-oxopropyl phosphate + CO2 + NADH  (cytosol)
   Genes: EC2866450_RS01130

13. Pyridoxamine Kinase, EC 2.7.1.35
   ATP + Pyridoxamine => ADP + H+ + Pyridoxamine 5-phosphate  (cytosol)
   Genes: (WP_000789751.1 or EC2866450_RS14455 or EC2866450_RS09995) or (EC2866450_RS26070 or WP_000241660.1)

14. Pyridoxamine 5-Phosphate Oxidase, EC 1.4.3.5
   H2O + O2 + Pyridoxamine 5-phosphate => Hydrogen peroxide + Ammonium + Pyridoxal 5-phosphate  (cytosol)
   Genes: EC2866450_RS10005 or WP_001382948.1

15. Pyridoxine Kinase, EC 2.7.1.35
   ATP + Pyridoxine => ADP + H+ + Pyridoxine 5-phosphate  (cytosol)
   Genes: (EC2866450_RS09995 or EC2866450_RS14455 or WP_000789751.1) or (EC2866450_RS26070 or WP_000241660.1)

Subsystem: Vitamin B6 metabolism